One subsystem of 160 (SBRG/bigg_models), a genome-scale metabolic model of an organism or community that the file does not name: 217 reactions and 171 genes.

1. Acyl-carrier protein synthase, EC 2.7.8.7
   CoA + apoprotein => acyl carrier protein + Adenosine 3',5'-bisphosphate + H+  (cytosol)
   Genes: SBO_3472 or SBO_2591

2. 4-amino-4-deoxychorismate synthase, EC 2.6.1.85
   chorismate + L-Glutamine => 4-amino-4-deoxychorismate + L-Glutamate  (cytosol)
   Genes: SBO_3342 and SBO_1272

3. 4-aminobenzoate synthase, EC 4.1.3.38
   4-amino-4-deoxychorismate => Pyruvate + 4-Aminobenzoate + H+  (cytosol)
   Genes: SBO_1967

4. Dihydropteroate synthase, EC 2.5.1.15
   4-Aminobenzoate + 6-hydroxymethyl-dihydropterin pyrophosphate => Diphosphate + Dihydropteroate  (cytosol)
   Genes: SBO_3205

5. Dihydrofolate synthase, EC 6.3.2.12, 6.3.2.17
   L-Glutamate + Dihydropteroate + ATP => Phosphate + ADP + H+ + 7,8-Dihydrofolate  (cytosol)
   Genes: SBO_2352

6. Dihydrofolate reductase, EC 1.5.1.3
   7,8-Dihydrofolate + NADPH + H+ <=> 5,6,7,8-Tetrahydrofolate + NADP+  (cytosol)
   Genes: SBO_1530 or SBO_0037

7. 1-deoxy-D-xylulose 5-phosphate synthase, EC 2.2.1.7
   Pyruvate + Glyceraldehyde 3-phosphate + H+ => 1-deoxy-D-xylulose 5-phosphate + CO2  (cytosol)
   Genes: SBO_0314

8. 1-deoxy-D-xylulose reductoisomerase, EC 1.1.1.267
   1-deoxy-D-xylulose 5-phosphate + H+ + NADPH => NADP+ + 2-C-methyl-D-erythritol 4-phosphate  (cytosol)
   Genes: SBO_0161

9. 2-C-methyl-D-erythritol 4-phosphate cytidylyltransferase, EC 2.7.7.60
   H+ + CTP + 2-C-methyl-D-erythritol 4-phosphate => Diphosphate + 4-(cytidine 5'-diphospho)-2-C-methyl-D-erythritol  (cytosol)
   Genes: SBO_2773

10. 4-(cytidine 5'-diphospho)-2-C-methyl-D-erythritol kinase, EC 2.7.1.148
   4-(cytidine 5'-diphospho)-2-C-methyl-D-erythritol + ATP => H+ + ADP + 2-phospho-4-(cytidine 5'-diphospho)-2-C-methyl-D-erythritol  (cytosol)
   Genes: SBO_1859

11. 2-C-methyl-D-erythritol 2,4-cyclodiphosphate synthase, EC 4.6.1.12
   2-phospho-4-(cytidine 5'-diphospho)-2-C-methyl-D-erythritol => 2-C-methyl-D-erythritol 2,4-cyclodiphosphate + CMP  (cytosol)
   Genes: SBO_2774

12. 2C-methyl-D-erythritol 2,4 cyclodiphosphate dehydratase
   2 Flavodoxin reduced + 2-C-methyl-D-erythritol 2,4-cyclodiphosphate + H+ => H2O + 1-hydroxy-2-methyl-2-(E)-butenyl 4-diphosphate + 2 flavodoxin semi oxidized  (cytosol)
   Genes: (SBO_3097 and SBO_2539) or (SBO_0546 and SBO_2539)

13. 1-hydroxy-2-methyl-2-(E)-butenyl 4-diphosphate reductase (dmpp), EC 1.17.1.2
   NADH + 1-hydroxy-2-methyl-2-(E)-butenyl 4-diphosphate + H+ => H2O + Dimethylallyl diphosphate + NAD+  (cytosol)
   Genes: SBO_0028

14. Dimethylallyltranstransferase, EC 2.5.1.1
   Dimethylallyl diphosphate + Isopentenyl diphosphate => Diphosphate + Geranyl diphosphate  (cytosol)
   Genes: SBO_0315

15. Geranyltranstransferase, EC 2.5.1.10
   Geranyl diphosphate + Isopentenyl diphosphate => Farnesyl diphosphate + Diphosphate  (cytosol)
   Genes: SBO_0315

16. Heme O synthase, EC 2.5.1.-
   Farnesyl diphosphate + H2O + Protoheme => Diphosphate + Heme O  (cytosol)
   Genes: SBO_0322

17. Octaprenyl pyrophosphate synthase, EC 2.5.1.90
   Farnesyl diphosphate + 5 Isopentenyl diphosphate => 5 Diphosphate + all-trans-Octaprenyl diphosphate  (cytosol)
   Genes: SBO_3195

18. 1,4-dihydroxy-2-naphthoate octaprenyltransferase, EC 2.5.1.74
   1,4-Dihydroxy-2-naphthoate + all-trans-Octaprenyl diphosphate + H+ => CO2 + Diphosphate + 2-Demethylmenaquinol 8  (cytosol)
   Genes: SBO_3947

19. S-adenosylmethione:2-demthylmenaquinole methyltransferase (menaquinone 8), EC 2.1.1.163
   2-Demethylmenaquinol 8 + S-Adenosyl-L-methionine => Menaquinol 8 + S-Adenosyl-L-homocysteine + H+  (cytosol)
   Genes: SBO_3847

20. Hydroxybenzoate octaprenyltransferase, EC 2.5.1.39
   4-Hydroxybenzoate + all-trans-Octaprenyl diphosphate => Diphosphate + 3-Octaprenyl-4-hydroxybenzoate  (cytosol)
   Genes: SBO_4077

21. Octaprenyl-hydroxybenzoate decarboxylase, EC 4.1.1.98
   3-Octaprenyl-4-hydroxybenzoate + H+ => 2-Octaprenylphenol + CO2  (cytosol)
   Genes: SBO_3855 and SBO_2348

22. 2-Octaprenylphenol hydroxylase
   0.5 O2 + 2-Octaprenylphenol => 2-Octaprenyl-6-hydroxyphenol  (cytosol)
   Genes: SBO_3849

23. 2-octaprenyl-6-hydroxyphenol methylase, EC 2.1.1.222
   2-Octaprenyl-6-hydroxyphenol + S-Adenosyl-L-methionine => S-Adenosyl-L-homocysteine + 2-Octaprenyl-6-methoxyphenol + H+  (cytosol)
   Genes: SBO_2064

24. 2-octaprenyl-6-methoxyphenol hydroxylase
   2-Octaprenyl-6-methoxyphenol + 0.5 O2 => 2-Octaprenyl-6-methoxy-1,4-benzoquinol  (cytosol)
   Genes: SBO_3085

25. 2-Octaprenyl-6-methoxy-benzoquinol methylase, EC 2.1.1.201
   2-Octaprenyl-6-methoxy-1,4-benzoquinol + S-Adenosyl-L-methionine => 2-Octaprenyl-3-methyl-6-methoxy- 1,4-benzoquinol + S-Adenosyl-L-homocysteine + H+  (cytosol)
   Genes: SBO_3847

26. 2-Octaprenyl-3-methyl-6-methoxy-1,4-benzoquinol hydroxylase
   0.5 O2 + 2-Octaprenyl-3-methyl-6-methoxy- 1,4-benzoquinol => 2-Octaprenyl-3-methyl-5-hydroxy-6-methoxy-1,4-benzoquinol  (cytosol)
   Genes: SBO_0526

27. 3-Dimethylubiquinonol 3-methyltransferase, EC 2.1.1.64
   S-Adenosyl-L-methionine + 2-Octaprenyl-3-methyl-5-hydroxy-6-methoxy-1,4-benzoquinol => Ubiquinol-8 + H+ + S-Adenosyl-L-homocysteine  (cytosol)
   Genes: SBO_2064

28. 2-Octaprenyl-3-methyl-6-methoxy-1,4-benzoquinol hydroxylase (anaerobic)
   3 H2O + NAD+ + 2-Octaprenyl-3-methyl-6-methoxy- 1,4-benzoquinol + 2 ATP => 2-Octaprenyl-3-methyl-5-hydroxy-6-methoxy-1,4-benzoquinol + 2 ADP + 2 Phosphate + 3 H+ + NADH  (cytosol)

29. 2-octaprenyl-6-methoxyphenol hydroxylase (anaerobic)
   3 H2O + 2 ATP + NAD+ + 2-Octaprenyl-6-methoxyphenol => 2 Phosphate + 2-Octaprenyl-6-methoxy-1,4-benzoquinol + 3 H+ + 2 ADP + NADH  (cytosol)

30. 2-Octaprenylphenol hydroxylase (anaerobic)
   3 H2O + NAD+ + 2 ATP + 2-Octaprenylphenol => 2 Phosphate + 2-Octaprenyl-6-hydroxyphenol + 2 ADP + 3 H+ + NADH  (cytosol)

31. Undecaprenyl diphosphate synthase, EC 2.5.1, 2.5.1.31, 2.5.1.
   Farnesyl diphosphate + 8 Isopentenyl diphosphate => 8 Diphosphate + Undecaprenyl diphosphate  (cytosol)
   Genes: SBO_0162

32. Isopentenyl-diphosphate D-isomerase, EC 5.3.3.2
   Isopentenyl diphosphate <=> Dimethylallyl diphosphate  (cytosol)
   Genes: SBO_3103

33. 1-hydroxy-2-methyl-2-(E)-butenyl 4-diphosphate reductase (ipdp), EC 1.17.1.2
   1-hydroxy-2-methyl-2-(E)-butenyl 4-diphosphate + NADH + H+ => H2O + NAD+ + Isopentenyl diphosphate  (cytosol)
   Genes: SBO_0028

34. 2C-methyl-D-erythritol 2,4 cyclodiphosphate dehydratase
   2-C-methyl-D-erythritol 2,4-cyclodiphosphate + NADH => H2O + NAD+ + 1-hydroxy-2-methyl-2-(E)-butenyl 4-diphosphate  (cytosol)
   Genes: SBO_2539

35. Pyridoxine 5'-phosphate synthase
   1-deoxy-D-xylulose 5-phosphate + NAD+ + O-Phospho-4-hydroxy-L-threonine => Phosphate + 2 H2O + CO2 + Pyridoxine 5'-phosphate + H+ + NADH  (cytosol)
   Genes: SBO_0041 and SBO_2592

36. Pyridoxine 5'-phosphate oxidase (anaerboic
   NAD+ + Pyridoxine 5'-phosphate => Pyridoxal 5'-phosphate + NADH + H+  (cytosol)

37. D-alanine transaminase
   D-Alanine + Pyridoxal 5'-phosphate => Pyridoxamine 5'-phosphate + Pyruvate  (cytosol)
   Genes: SBO_2579 or SBO_0803

38. Hypothetical enyme, EC 3.1.3.74
   Pyridoxamine 5'-phosphate + H2O => Phosphate + Pyridoxamine  (cytosol)

39. Pyridoxamine 5'-phosphate oxidase, EC 1.4.3.5
   Pyridoxamine 5'-phosphate + H2O + O2 => Hydrogen peroxide + Ammonium + Pyridoxal 5'-phosphate  (cytosol)
   Genes: SBO_1496

40. Alanine transaminase
   Pyridoxal 5'-phosphate + L-Alanine => Pyridoxamine 5'-phosphate + Pyruvate  (cytosol)
   Genes: SBO_0803 or SBO_2579

41. Pyridoxal 5-phosphate phosphatase, EC 3.1.3.74
   H2O + Pyridoxal 5'-phosphate => Phosphate + Pyridoxal  (cytosol)
   Genes: SBO_0340 or SBO_3838 or SBO_0621

42. Pyridoxal kinase, EC 2.7.1.35
   Pyridoxal + ATP => Pyridoxal 5'-phosphate + ADP + H+  (cytosol)
   Genes: SBO_1498

43. Pyridoxine 5'-phosphate oxidase, EC 1.4.3.5
   O2 + Pyridoxine 5'-phosphate => Hydrogen peroxide + Pyridoxal 5'-phosphate  (cytosol)
   Genes: SBO_1496

44. Pyridoxine 5-phosphate phosphatase, EC 3.1.3.74
   H2O + Pyridoxine 5'-phosphate => Phosphate + Pyridoxine  (cytosol)
   Genes: SBO_0621

45. Gamma-glutamylcysteine synthetase, EC 6.3.2.2
   L-Glutamate + L-Cysteine + ATP => Phosphate + gamma-L-Glutamyl-L-cysteine + ADP + H+  (cytosol)
   Genes: SBO_2829

46. Glutathione synthetase, EC 6.3.2.3
   gamma-L-Glutamyl-L-cysteine + ATP + Glycine => Phosphate + Reduced glutathione + ADP + H+  (cytosol)
   Genes: SBO_3043

47. Formaldehyde glutathione ligase (spontaneous), EC 4.4.1.22
   Reduced glutathione + Formaldehyde <=> hydroxymethylglutathione  (cytosol)
   Genes: none (spontaneous)

48. Glutathione oxidoreductase, EC 1.8.1.7
   Oxidized glutathione + NADPH + H+ <=> 2 Reduced glutathione + NADP+  (cytosol)
   Genes: SBO_3498

49. Glutamyl-tRNA synthetase, EC 6.1.1, 6.1.1.17, 6.1.1.24
   L-Glutamate + ATP + tRNA (Glu) => AMP + Diphosphate + L-Glutamyl-tRNA(Glu)  (cytosol)
   Genes: SBO_2426

50. Glutamyl-tRNA reductase, EC 1.2.1.70
   NADPH + H+ + L-Glutamyl-tRNA(Glu) => NADP+ + L-Glutamate 1-semialdehyde + tRNA (Glu)  (cytosol)
   Genes: SBO_1857

51. Glutamate-1-semialdehyde aminotransferase, EC 5.4.3.8
   L-Glutamate 1-semialdehyde <=> 5-Amino-4-oxopentanoate  (cytosol)
   Genes: SBO_0143

52. Porphobilinogen synthase, EC 4.2.1.24
   2 5-Amino-4-oxopentanoate => Porphobilinogen + H+ + 2 H2O  (cytosol)
   Genes: SBO_0263

53. Hydroxymethylbilane synthase, EC 2.5.1.61, 4.3.1.8
   4 Porphobilinogen + H2O => 4 Ammonium + Hydroxymethylbilane  (cytosol)
   Genes: SBO_3816

54. Uroporphyrinogen-III synthase, EC 4.2.1.75
   Hydroxymethylbilane => H2O + Uroporphyrinogen III  (cytosol)
   Genes: SBO_3815

55. Uroporphyrinogen methyltransferase, EC 2.1.1.107
   Uroporphyrinogen III + 2 S-Adenosyl-L-methionine => 2 S-Adenosyl-L-homocysteine + dihydrosirohydrochlorin + H+  (cytosol)
   Genes: SBO_3814 or SBO_3350

56. Sirohydrochlorin dehydrogenase (NAD), EC 1.3.1.76
   NAD+ + dihydrosirohydrochlorin => H+ + sirohydrochlorin + NADH  (cytosol)
   Genes: SBO_3350

57. Sirohydrochlorin ferrochelatase, EC 4.99.1.4
   Fe2+ + sirohydrochlorin => 3 H+ + Siroheme  (cytosol)
   Genes: SBO_3350

58. Sirohydrochlorin cobaltochelatase, EC 4.99.1.3
   dihydrosirohydrochlorin + Co2+ => Cobalt-precorrin-2 + 2 H+  (cytosol)
   Genes: SBO_3350

59. Uroporphyrinogen decarboxylase (uroporphyrinogen III), EC 4.1.1.37
   Uroporphyrinogen III + 4 H+ => 4 CO2 + Coproporphyrinogen III  (cytosol)
   Genes: SBO_4018

60. Coproporphyrinogen oxidase (O2 required), EC 1.3.3.3
   2 H+ + O2 + Coproporphyrinogen III => 2 H2O + 2 CO2 + Protoporphyrinogen IX  (cytosol)
   Genes: SBO_2461

61. Protoporphyrinogen oxidase (aerobic), EC 1.3.3.4
   Protoporphyrinogen IX + 1.5 O2 => Protoporphyrin + 3 H2O  (cytosol)
   Genes: SBO_3862

62. Ferrochelatase, EC 4.99.1.1
   Fe2+ + Protoporphyrin => 2 H+ + Protoheme  (cytosol)
   Genes: SBO_0375

63. Protoporphyrinogen oxidase (anaerobic), EC 1.3.3.4
   Protoporphyrinogen IX + 3 Fumarate => Protoporphyrin + 3 Succinate  (cytosol)
   Genes: SBO_3862

64. Oxygen Independent coproporphyrinogen-III oxidase, EC 1.3.98.3, 1.3.99.22
   2 S-Adenosyl-L-methionine + Coproporphyrinogen III => 2 5'-Deoxyadenosine + 2 CO2 + 2 L-Methionine + Protoporphyrinogen IX  (cytosol)
   Genes: SBO_3879

65. 5'-deoxyadenosine nuclosidase
   H2O + 5'-Deoxyadenosine => 5'-deoxyribose + Adenine  (cytosol)
   Genes: SBO_0148

66. O-Phospho-4-hydroxy-L-threonine:2-oxoglutarate aminotransferase, EC 2.6.1.52
   2-Oxo-3-hydroxy-4-phosphobutanoate + L-Glutamate <=> O-Phospho-4-hydroxy-L-threonine + 2-Oxoglutarate  (cytosol)
   Genes: SBO_2193

67. 2-succinyl-5-enolpyruvyl-6-hydroxy-3-cyclohexene-1-carboxylate synthase, EC 2.2.1.9
   2-Oxoglutarate + Isochorismate + H+ => CO2 + 2-succinyl-5-enolpyruvyl-6-hydroxy-3-cyclohexene-1-carboxylate  (cytosol)
   Genes: SBO_2301

68. 2-succinyl-6-hydroxy-2,4-cyclohexadiene 1-carboxylate synthase, EC 4.2.99.20
   2-succinyl-5-enolpyruvyl-6-hydroxy-3-cyclohexene-1-carboxylate => Pyruvate + 2-Succinyl-6-hydroxy-2,4-cyclohexadiene-1-carboxylate  (cytosol)
   Genes: SBO_2300

69. O-succinylbenzoate-CoA synthase, EC 4.2.1.113
   2-Succinyl-6-hydroxy-2,4-cyclohexadiene-1-carboxylate => o-Succinylbenzoate + H2O  (cytosol)
   Genes: SBO_2298

70. O-succinylbenzoate-CoA ligase, EC 6.2.1.26
   o-Succinylbenzoate + CoA + ATP => AMP + O-Succinylbenzoyl-CoA + Diphosphate  (cytosol)
   Genes: SBO_2297

71. 1,4-dihydroxy-2-napthoyl-CoA synthase
   H+ + O-Succinylbenzoyl-CoA => H2O + 1,4-dihydroxy-2-napthoyl-CoA  (cytosol)
   Genes: SBO_2299

72. 1,4-dihydroxy-2-napthoyl-CoA thioesterase
   H2O + 1,4-dihydroxy-2-napthoyl-CoA => CoA + 1,4-Dihydroxy-2-naphthoate + H+  (cytosol)
   Genes: SBO_0595

73. Naphthoate synthase, EC 4.1.3.36
   O-Succinylbenzoyl-CoA => CoA + 1,4-Dihydroxy-2-naphthoate  (cytosol)
   Genes: SBO_2299

74. 4-Hydroxy-L-threonine synthase, EC 4.2.3, 4.2.3.1
   H2O + O-Phospho-4-hydroxy-L-threonine => Phosphate + 4-Hydroxy-L-threonine  (cytosol)
   Genes: SBO_0003

75. 4-Hydroxy-L-threonine kinase, EC 2.7.1
   4-Hydroxy-L-threonine + ATP => ADP + O-Phospho-4-hydroxy-L-threonine + H+  (cytosol)
   Genes: SBO_0002

76. 4-amino-2-methyl-5-phosphomethylpyrimidine synthetase
   H2O + NAD+ + 5-amino-1-(5-phospho-D-ribosyl)imidazole => 2 Formate + 4-Amino-2-methyl-5-phosphomethylpyrimidine + 3 H+ + NADH  (cytosol)
   Genes: SBO_4015

77. Phosphomethylpyrimidine kinase, EC 2.7.4.7
   4-Amino-2-methyl-5-phosphomethylpyrimidine + ATP => 2-Methyl-4-amino-5-hydroxymethylpyrimidine diphosphate + ADP  (cytosol)
   Genes: SBO_0924

78. 2-Methyl-4-amino-5-hydroxymethylpyrimidine diphosphatase
   2-Methyl-4-amino-5-hydroxymethylpyrimidine diphosphate + H2O => Phosphate + 4-Amino-2-methyl-5-phosphomethylpyrimidine + H+  (cytosol)
   Genes: SBO_0340 or SBO_1905

79. Thiamine-phosphate diphosphorylase, EC 2.5.1.3
   4-Methyl-5-(2-phosphoethyl)-thiazole + H+ + 2-Methyl-4-amino-5-hydroxymethylpyrimidine diphosphate => Thiamin monophosphate + Diphosphate  (cytosol)
   Genes: SBO_4014

80. Thiamine-phosphate kinase, EC 2.7.4.16
   Thiamin monophosphate + ATP => ADP + Thiamine diphosphate  (cytosol)
   Genes: SBO_0311

81. Thiamin pyrophosphatase, EC 3.6.1, 3.6.1.-, 3.6.1.15
   Thiamine diphosphate + H2O => Phosphate + Thiamin monophosphate + H+  (cytosol)
   Genes: SBO_1905

82. ThDP adenylyl transferase, EC 2.7.7
   Thiamine diphosphate + H+ + ADP => adenosine thiamine triphosphate + Phosphate  (cytosol)

83. Aspartate 1-decarboxylase, EC 4.1.1.11, 4.1.1.15
   H+ + L-Aspartate => CO2 + beta-Alanine  (cytosol)
   Genes: SBO_0120

84. Pantothenate synthase, EC 6.3.2.1
   (R)-Pantoate + beta-Alanine + ATP => AMP + (R)-Pantothenate + H+ + Diphosphate  (cytosol)
   Genes: SBO_0122

85. Pantothenate kinase, EC 2.7.1.33
   (R)-Pantothenate + ATP => D-4'-Phosphopantothenate + ADP + H+  (cytosol)
   Genes: SBO_3994

86. Phosphopantothenate-cysteine ligase, EC 6.3.2.5
   L-Cysteine + CTP + D-4'-Phosphopantothenate => CMP + N-((R)-4-Phosphopantothenoyl)-L-cysteine + Diphosphate + H+  (cytosol)
   Genes: SBO_3641

87. Phosphopantothenoylcysteine decarboxylase, EC 4.1.1.36
   N-((R)-4-Phosphopantothenoyl)-L-cysteine + H+ => Pantetheine 4'-phosphate + CO2  (cytosol)
   Genes: SBO_3641

88. Pantetheine-phosphate adenylyltransferase, EC 2.7.7.3
   Pantetheine 4'-phosphate + ATP + H+ => Dephospho-CoA + Diphosphate  (cytosol)
   Genes: SBO_3636

89. Dephospho-CoA kinase, EC 2.7.1.24
   Dephospho-CoA + ATP => CoA + ADP + H+  (cytosol)
   Genes: SBO_0091

90. Triphosphoribosyl-dephospho-CoA synthase, EC 2.4.2.52
   Dephospho-CoA + ATP => 2'-(5''-triphosphoribosyl)-3'-dephospho-CoA + Adenine  (cytosol)
   Genes: SBO_0478

91. Biotin sulfoxide reductase
   NADH + H+ + d-biotin d-sulfoxide => H2O + Biotin + NAD+  (cytosol)
   Genes: SBO_3553

92. Biotin sulfoxide reductase, EC 1.-.-.-
   NADPH + H+ + d-biotin d-sulfoxide => H2O + Biotin + NADP+  (cytosol)
   Genes: SBO_3553

93. Cobinamide adenyltransferase, EC 2.5.1.17
   Cobinamide + H+ + ATP <=> Inorganic triphosphate + Adenosyl cobinamide  (cytosol)
   Genes: SBO_1796

94. Cob(I)alamin adenosyltransferase, EC 2.5.1.17
   ATP + Cob(I)alamin + H+ <=> Inorganic triphosphate + Adenosylcobalamin  (cytosol)
   Genes: SBO_1796

95. Chorismate pyruvate lyase, EC 4.1.3.40
   chorismate => Pyruvate + 4-Hydroxybenzoate  (cytosol)
   Genes: SBO_4078

96. Cyclic pyranopterin monophosphate synthase, EC 4.1.99.18
   H2O + GTP => cyclic pyranopterin monophosphate + Diphosphate  (cytosol)
   Genes: SBO_0668 and SBO_0670

97. Molybdopterin synthase
   Cu2+ + 2 MoaD Protein with thiocarboxylate + cyclic pyranopterin monophosphate => 2 MoaD Protein with carboxylate + 5 H+ + molybdopterin  (cytosol)
   Genes: SBO_0671 and SBO_0672

98. Molybdopterin synthase sulfurylase
   MoaD Protein with carboxylate + ATP + H+ => Diphosphate + MoaD Protein with bound AMP  (cytosol)
   Genes: SBO_0716

99. MoaD sulfuration (nadh, assumed)
   IscS with bound sulfur + MoaD Protein with bound AMP + NADH => AMP + IscS sulfur acceptor protein + NAD+ + MoaD Protein with thiocarboxylate  (cytosol)
   Genes: SBO_2554 and SBO_0671

100. ISC Cysteine desulfuration
   IscS sulfur acceptor protein + L-Cysteine => IscS with bound sulfur + L-Alanine  (cytosol)
   Genes: SBO_2554

101. 8-amino-7-oxononanoate synthase, EC 2.3.1.47
   Pimeloyl-[acyl-carrier protein] + L-Alanine => CO2 + acyl carrier protein + 8-Amino-7-oxononanoate  (cytosol)
   Genes: SBO_0663

102. Adenosylmethionine-8-amino-7-oxononanoate transaminase, EC 2.6.1.62
   8-Amino-7-oxononanoate + S-Adenosyl-L-methionine <=> 7,8-Diaminononanoate + S-Adenosyl-4-methylthio-2-oxobutanoate  (cytosol)
   Genes: SBO_0661

103. Dethiobiotin synthase, EC 6.3.3.3
   7,8-Diaminononanoate + CO2 + ATP => Phosphate + Dethiobiotin + ADP + 3 H+  (cytosol)
   Genes: SBO_0665

104. Biotin synthase
   Dethiobiotin + S-Adenosyl-L-methionine + [2Fe-2S] iron-sulfur cluster => L-Methionine + [2Fe-1S] desulfurated iron-sulfur cluster + Biotin + H+ + 5'-Deoxyadenosine  (cytosol)
   Genes: SBO_0662

105. ISC [2Fe-2S] regeneration
   IscU scaffold protein + [2Fe-1S] desulfurated iron-sulfur cluster + IscS with bound sulfur => IscS sulfur acceptor protein + IscU with bound [2Fe-2S] cluster + 4 H+  (cytosol)
   Genes: SBO_2554 and SBO_2553

106. ISC [2Fe-2S] Synthesis II
   FADH2 + 2 IscS with bound sulfur + IscU with bound [2Fe-2S] cluster + 2 Fe2+ => IscU with two bound [2Fe-2S] clusters + 2 IscS sulfur acceptor protein + FAD + 6 H+  (cytosol)
   Genes: SBO_3819 and SBO_2554 and SBO_2553

107. ISC [4Fe-4S] Reduction
   IscU with two bound [2Fe-2S] clusters + FADH2 + 2 H+ => IscU with bound [4Fe-4S] cluster + FAD  (cytosol)
   Genes: SBO_2553

108. ISC [4Fe-4S] Transfer
   4 H+ + IscU with bound [4Fe-4S] cluster => [4Fe-4S] iron-sulfur cluster + IscU scaffold protein  (cytosol)
   Genes: SBO_2552 and SBO_2553

109. Iron-sulfur cluster damage (peroxide, spontaneous)
   Hydrogen peroxide + 2 [4Fe-4S] iron-sulfur cluster + 2 H+ => 2 [3Fe-4S] damaged iron-sulfur cluster + 2 H2O + 2 Fe3+  (cytosol)
   Genes: none (spontaneous)

110. Iron-sulfur cluster repair
   Fe2+ + [3Fe-4S] damaged iron-sulfur cluster => [4Fe-4S] iron-sulfur cluster  (cytosol)
   Genes: SBO_4234

111. Iron-sulfur cluster damage (nitrous oxide, spontaneous)
   2 Nitric oxide + 2 H+ + 2 [4Fe-4S] iron-sulfur cluster => 2 Fe3+ + 2 [3Fe-4S] damaged iron-sulfur cluster + H2O + Nitrous oxide  (cytosol)
   Genes: none (spontaneous)

112. Fe(III) reduction
   2 Fe3+ + FADH2 => 2 H+ + 2 Fe2+ + FAD  (cytosol)
   Genes: SBO_3856

113. ISC [2Fe-2S] Synthesis
   IscU scaffold protein + 2 IscS with bound sulfur + FADH2 + 2 Fe2+ => FAD + 6 H+ + 2 IscS sulfur acceptor protein + IscU with bound [2Fe-2S] cluster  (cytosol)
   Genes: SBO_3819 and SBO_2554 and SBO_2553

114. ISC [2Fe-2S] Transfer
   IscU with bound [2Fe-2S] cluster + 4 H+ => [2Fe-2S] iron-sulfur cluster + IscU scaffold protein  (cytosol)
   Genes: SBO_2552 and SBO_2553

115. SUF [2Fe-2S] Synthesis
   H2O + 2 SufSE with bound sulfur + FADH2 + SufBCD scaffold complex + ATP + 2 Fe2+ => Phosphate + SufBCD with bound [2Fe-2S] cluster + FAD + ADP + 7 H+ + 2 SufSE sulfur acceptor complex  (cytosol)
   Genes: SBO_3819 and SBO_1447 and SBO_1448 and SBO_1449 and SBO_1451 and SBO_1450

116. SUF [2Fe-2S] Synthesis II
   2 Fe2+ + 2 SufSE with bound sulfur + FADH2 + H2O + SufBCD with bound [2Fe-2S] cluster + ATP => Phosphate + ADP + 2 SufSE sulfur acceptor complex + FAD + 7 H+ + SufBCD with two bound [2Fe-2S] clusters  (cytosol)
   Genes: SBO_3819 and SBO_1447 and SBO_1448 and SBO_1449 and SBO_1451 and SBO_1450

117. SUF [4Fe-4S] Reduction
   FADH2 + SufBCD with two bound [2Fe-2S] clusters + 2 H+ => FAD + SufBCD with bound [4Fe-4S] cluster  (cytosol)
   Genes: SBO_1447 and SBO_1448 and SBO_1449

118. SUF [4Fe-4S] Transfer
   4 H+ + SufBCD with bound [4Fe-4S] cluster => [4Fe-4S] iron-sulfur cluster + SufBCD scaffold complex  (cytosol)
   Genes: SBO_1446 and SBO_1447 and SBO_1448 and SBO_1449

119. Lipoate synthase
   octanoate (protein bound) + NAD+ + 2 S-Adenosyl-L-methionine + [4Fe-4S] iron-sulfur cluster + H+ => 2 L-Methionine + lipoate (protein bound) + NADH + 2 Fe2+ + [2Fe-2S] iron-sulfur cluster + 2 5'-Deoxyadenosine  (cytosol)
   Genes: SBO_0492

120. SUF [2Fe-2S] regeneration
   [2Fe-1S] desulfurated iron-sulfur cluster + H2O + ATP + SufBCD scaffold complex + SufSE with bound sulfur => Phosphate + SufBCD with bound [2Fe-2S] cluster + ADP + 5 H+ + SufSE sulfur acceptor complex  (cytosol)
   Genes: SBO_1447 and SBO_1448 and SBO_1449 and SBO_1451 and SBO_1450

121. SUF [2Fe-2S] Transfer
   SufBCD with bound [2Fe-2S] cluster + 4 H+ => [2Fe-2S] iron-sulfur cluster + SufBCD scaffold complex  (cytosol)
   Genes: SBO_1446 and SBO_1447 and SBO_1448 and SBO_1449

122. SUF Cysteine desulfuration
   SufSE sulfur acceptor complex + L-Cysteine => L-Alanine + SufSE with bound sulfur  (cytosol)
   Genes: SBO_1451 and SBO_1450

123. Molybdopterin adenylyltransferase, EC 2.7.7.75
   molybdopterin + ATP + H+ => adenylated molybdopterin + Diphosphate  (cytosol)
   Genes: SBO_0010

124. Bis-molybdenum cofactor synthase
   adenylated molybdopterin + molybdenum cofactor => AMP + Cu2+ + bis-molybdenum cofactor  (cytosol)
   Genes: SBO_0717

125. Bis-molybdopterin guanine dinucleotide synthase (single GDP)
   GTP + bis-molybdenum cofactor + H+ => Diphosphate + bis-molybdopterin mono-guanine dinucleotide  (cytosol)
   Genes: SBO_3869 or (SBO_3869 and SBO_3868)

126. Bis-molybdopterin guanine dinucleotide synthase
   GTP + H+ + bis-molybdopterin mono-guanine dinucleotide => Diphosphate + bis-molybdopterin guanine dinucleotide  (cytosol)
   Genes: SBO_3869 or (SBO_3869 and SBO_3868)

127. Tungsten bispterin cofactor synthase
   adenylated molybdopterin + tungsten binding cofactor => AMP + tungsten bispterin cofactor + Cu2+  (cytosol)
   Genes: SBO_0717

128. Tungsten bispterin guanine dinucleotide synthase (single GDP)
   tungsten bispterin cofactor + GTP + H+ => tungsten bispterin cofactor mono-guanine dinucleotide + Diphosphate  (cytosol)
   Genes: SBO_3869 or (SBO_3869 and SBO_3868)

129. Tungsten bispterin guanine dinucleotide synthase
   GTP + tungsten bispterin cofactor mono-guanine dinucleotide + H+ => Diphosphate + tungsten bispterin cofactor guanine dinucleotide  (cytosol)
   Genes: SBO_3869 or (SBO_3869 and SBO_3868)

130. Molybdenum cofactor synthase
   Molybdate + adenylated molybdopterin + 2 H+ => Cu2+ + AMP + H2O + molybdenum cofactor  (cytosol)
   Genes: SBO_0717

131. Molybdopterin cytidine dinucleotide synthase
   H+ + CTP + molybdenum cofactor => Diphosphate + molybdopterin cytosine dinucleotide  (cytosol)
   Genes: SBO_3107

132. Molybdopterin guanine dinucleotide synthase
   GTP + molybdenum cofactor + H+ => molybdopterin guanine dinucleotide + Diphosphate  (cytosol)
   Genes: SBO_3869 or (SBO_3869 and SBO_3868)

133. Tungsten pterin cofactor synthase
   tungstate + adenylated molybdopterin + 2 H+ => AMP + H2O + tungsten binding cofactor + Cu2+  (cytosol)
   Genes: SBO_0717

134. 3,4-Dihydroxy-2-butanone-4-phosphate synthase, EC 4.1.99.12
   D-Ribulose 5-phosphate => Formate + H+ + 3,4-dihydroxy-2-butanone 4-phosphate  (cytosol)
   Genes: SBO_2899

135. Riboflavin synthase, EC 2.5.1.78, 2.5.1.9
   3,4-dihydroxy-2-butanone 4-phosphate + 4-(1-D-Ribitylamino)-5-aminouracil => Phosphate + 2 H2O + 6,7-Dimethyl-8-(1-D-ribityl)lumazine  (cytosol)
   Genes: SBO_1469

136. Riboflavin synthase, EC 2.5.1.9
   2 6,7-Dimethyl-8-(1-D-ribityl)lumazine => Riboflavin + 4-(1-D-Ribitylamino)-5-aminouracil  (cytosol)
   Genes: SBO_0309

137. Flavin reductase, EC 1.5.1.30, 1.5.1.41
   NADPH + Riboflavin + H+ => Reduced riboflavin + NADP+  (cytosol)
   Genes: SBO_3856 or (SBO_2646 and SBO_2647)

138. Flavin reductase (NAD), EC 1.5.1.36, 1.5.1.41
   NADH + Riboflavin + H+ => Reduced riboflavin + NAD+  (cytosol)
   Genes: SBO_3856

139. Riboflavin kinase, EC 2.7.1.26
   ATP + Riboflavin => FMN + ADP + H+  (cytosol)
   Genes: SBO_0024

140. FMN adenylyltransferase, EC 2.7.7.2
   H+ + ATP + FMN => FAD + Diphosphate  (cytosol)
   Genes: SBO_0024

141. FMN reductase, EC 1.5.1.-, 1.5.1.36, 1.5.1.39
   H+ + NADH + FMN => NAD+ + Reduced FMN  (cytosol)
   Genes: SBO_2228 or SBO_3856

142. FMN reductase, EC 1.5.1.-, 1.5.1.38, 1.5.1.39
   FMN + NADPH + H+ => Reduced FMN + NADP+  (cytosol)
   Genes: SBO_3856 or SBO_2228 or (SBO_2646 and SBO_2647)

143. 2,3-dihydroxybenzoylserine hydrolase
   2,3-dihydroxybenzoylserine + H2O => 2,3-Dihydroxybenzoate + L-Serine  (cytosol)

144. 2,3-dihydro-2,3-dihydroxybenzoate dehydrogenase, EC 1.3.1.28
   NAD+ + 2,3-Dihydro-2,3-dihydroxybenzoate <=> NADH + H+ + 2,3-Dihydroxybenzoate  (cytosol)
   Genes: SBO_0457

145. 2,3-dihydroxybenzoate adenylate synthase, EC 2.7.7.58
   2,3-Dihydroxybenzoate + ATP + H+ => Diphosphate + (2,3-Dihydroxybenzoyl)adenylate  (cytosol)
   Genes: SBO_0455

146. Enterochelin synthase
   3 L-seryl-AMP + 3 (2,3-Dihydroxybenzoyl)adenylate => Enterochelin + 9 H+ + 6 AMP  (cytosol)
   Genes: SBO_0443

147. (L-seryl)adenylate synthase
   ATP + L-Serine + H+ <=> Diphosphate + L-seryl-AMP  (cytosol)
   Genes: SBO_0447

148. 1-Deoxy-D-xylulose kinase, EC 2.7.1
   ATP + 1-deoxy-D-xylulose => 1-deoxy-D-xylulose 5-phosphate + ADP + H+  (cytosol)
   Genes: SBO_3572

149. Erythrose 4-phosphate dehydrogenase, EC 1.2.1.72
   H2O + D-Erythrose 4-phosphate + NAD+ <=> 4-Phospho-D-erythronate + NADH + 2 H+  (cytosol)
   Genes: SBO_3066 or SBO_1316

150. Erythronate 4-phosphate (4per) dehydrogenase, EC 1.1.1.290
   NAD+ + 4-Phospho-D-erythronate <=> 2-Oxo-3-hydroxy-4-phosphobutanoate + NADH + H+  (cytosol)
   Genes: SBO_2357

151. FAD reductase, EC 1.5.1.36, 1.5.1.37, 1.5.1.45
   NADH + H+ + FAD => FADH2 + NAD+  (cytosol)
   Genes: SBO_3856

152. FAD reductase, EC 1.5.1.30, 1.5.1.45
   FAD + NADPH + H+ => FADH2 + NADP+  (cytosol)
   Genes: SBO_2646 and SBO_2647

153. GDP diphosphokinase, EC 2.7.6.5
   ATP + GDP => Guanosine 3',5'-bis(diphosphate) + AMP + H+  (cytosol)
   Genes: SBO_2665 or SBO_3727

154. Guanosine-3',5'-bis(diphosphate) 3'-diphosphatase, EC 3.1.7.2
   Guanosine 3',5'-bis(diphosphate) + H2O => Diphosphate + GDP  (cytosol)
   Genes: SBO_3727

155. Glutathione hydralase (periplasmic), EC 3.4.19, 3.4.19.13
   Reduced glutathione + H2O => L-Glutamate + Cys-Gly  (periplasm)
   Genes: SBO_3443

156. GTP cyclohydrolase I, EC 3.5.4.16
   GTP + H2O => Formate + 2-Amino-4-hydroxy-6-(erythro-1,2,3-trihydroxypropyl)dihydropteridine triphosphate + H+  (cytosol)
   Genes: SBO_2174

157. 6-carboxy-5,6,7,8-tetrahydropterin synthase, EC 4.1.2.50
   H2O + 2-Amino-4-hydroxy-6-(erythro-1,2,3-trihydroxypropyl)dihydropteridine triphosphate => Inorganic triphosphate + Acetaldehyde + H+ + 6-carboxy-5,6,7,8-tetrahydropterin  (cytosol)
   Genes: SBO_2649

158. 7-deaza-7-carboxyguanine synthase, EC 4.3.99.3
   H+ + 6-carboxy-5,6,7,8-tetrahydropterin => Ammonium + 7-deaza-7-carboxyguanine  (cytosol)

159. 7-cyano-7-carbaguanine synthase, EC 6.3.4.20
   Ammonium + 7-deaza-7-carboxyguanine + ATP => Phosphate + ADP + H2O + 7-cyano-7-carbaguanine + H+  (cytosol)
   Genes: SBO_0338

160. 7-cyano-7-deazaguanine reductase, EC 1.7.1.13
   7-cyano-7-carbaguanine + 2 NADPH + 3 H+ => 7-aminomethyl-7-deazaguanine + 2 NADP+  (cytosol)
   Genes: SBO_2675

161. Dihydroneopterin triphosphate 2'-epimerase, EC 5.1.99.
   2-Amino-4-hydroxy-6-(erythro-1,2,3-trihydroxypropyl)dihydropteridine triphosphate <=> dihydromonapterin-triphosphate  (cytosol)
   Genes: SBO_2338

162. Dihydroneopterin triphosphate pyrophosphatase, EC 3.6.1.67
   H2O + 2-Amino-4-hydroxy-6-(erythro-1,2,3-trihydroxypropyl)dihydropteridine triphosphate => Dihydroneopterin monophosphate + Diphosphate + H+  (cytosol)
   Genes: SBO_0087 or SBO_1188

163. Dihydroneopterin monophosphate dephosphorylase, EC 3.6.1, 3.6.1.-
   H2O + Dihydroneopterin monophosphate => Phosphate + Dihydroneopterin  (cytosol)

164. Dihydroneopterin aldolase reversible, EC 4.1.2.25
   Dihydroneopterin <=> 6-hydroxymethyl dihydropterin + Glycolaldehyde  (cytosol)
   Genes: SBO_2914

165. 6-hydroxymethyl-dihydropterin pyrophosphokinase, EC 2.7.6.3
   ATP + 6-hydroxymethyl dihydropterin => AMP + 6-hydroxymethyl-dihydropterin pyrophosphate + H+  (cytosol)
   Genes: SBO_0131

166. Dihydroneopterin epimerase
   Dihydroneopterin <=> Dihydromonapterin  (cytosol)
   Genes: SBO_2914

167. Dihydromonapterin reductase
   Dihydromonapterin + NADPH + H+ => Tetrahydromonapterin + NADP+  (cytosol)
   Genes: SBO_1530

168. GTP cyclohydrolase II (25drapp), EC 3.5.4.25
   3 H2O + GTP => Formate + Diphosphate + 2,5-Diamino-6-(ribosylamino)-4-(3H)-pyrimidinone 5'-phosphate + 2 H+  (cytosol)
   Genes: SBO_1787

169. Diaminohydroxyphosphoribosylaminopryrimidine deaminase (25drapp), EC 3.5.4.26
   H2O + 2,5-Diamino-6-(ribosylamino)-4-(3H)-pyrimidinone 5'-phosphate + H+ => 5-Amino-6-(5'-phosphoribosylamino)uracil + Ammonium  (cytosol)
   Genes: SBO_0308

170. 5-amino-6-(5-phosphoribosylamino)uracil reductase, EC 1.1.1.193
   H+ + NADPH + 5-Amino-6-(5'-phosphoribosylamino)uracil => 5-Amino-6-(5'-phosphoribitylamino)uracil + NADP+  (cytosol)
   Genes: SBO_0308

171. Pyrimidine phosphatase, EC 3.1.3.-, 3.1.3.104
   H2O + 5-Amino-6-(5'-phosphoribitylamino)uracil => Phosphate + 4-(1-D-Ribitylamino)-5-aminouracil  (cytosol)

172. GTP diphosphokinase, EC 2.7.6.5
   ATP + GTP => AMP + Guanosine 3'-diphosphate 5'-triphosphate + H+  (cytosol)
   Genes: SBO_2665

173. Guanosine 3'-diphosphate 5'-triphosphate 3'-diphosphatase, EC 3.1.7.2
   Guanosine 3'-diphosphate 5'-triphosphate + H2O => Diphosphate + GTP  (cytosol)
   Genes: SBO_3727

174. Guanosine-5'-triphosphate,3'-diphosphate diphosphatase, EC 3.6.1.11, 3.6.1.40
   H2O + Guanosine 3'-diphosphate 5'-triphosphate => Guanosine 3',5'-bis(diphosphate) + Phosphate + H+  (cytosol)
   Genes: SBO_3789

175. Hydroxyethylthiazole kinase, EC 2.7.1.50
   4-Methyl-5-(2-hydroxyethyl)-thiazole + ATP => ADP + H+ + 4-Methyl-5-(2-phosphoethyl)-thiazole  (cytosol)
   Genes: SBO_0925

176. Hydroxymethylpyrimidine kinase (ATP), EC 2.7.1.49
   4-Amino-5-hydroxymethyl-2-methylpyrimidine + ATP => ADP + 4-Amino-2-methyl-5-phosphomethylpyrimidine + H+  (cytosol)
   Genes: SBO_0924

177. Isochorismate synthase, EC 5.4.4.2
   chorismate <=> Isochorismate  (cytosol)
   Genes: SBO_2302

178. Isochorismatase, EC 3.3.2.1
   Isochorismate + H2O => Pyruvate + 2,3-Dihydro-2,3-dihydroxybenzoate  (cytosol)
   Genes: SBO_0456

179. ICHORSi
   chorismate => Isochorismate  (cytosol)
   Genes: SBO_0454

180. Lipoate-ATP adenylate transferase, EC 2.7.7.63, 6.3.1.20
   ATP + Lipoate => lipoyl-AMP + Diphosphate  (cytosol)
   Genes: SBO_4449

181. Lipoyl-adenylate protein ligase
   lipoyl-AMP => lipoate (protein bound) + AMP  (cytosol)
   Genes: SBO_4449

182. Lipoyl(octanoyl) transferase
   Octanoyl-ACP (n-C8:0ACP) + H+ => acyl carrier protein + octanoate (protein bound)  (cytosol)
   Genes: SBO_0494

183. Malonyl-CoA methyltransferase
   Malonyl-CoA + S-Adenosyl-L-methionine => malonyl-CoA methyl ester + S-Adenosyl-L-homocysteine  (cytosol)
   Genes: SBO_0664

184. 3-Oxo-glutaryl-[ACP] methyl ester synthase
   malonyl-CoA methyl ester + H+ + Malonyl-[acyl-carrier protein] => 3-Oxo-glutaryl-[acyl-carrier protein] methyl ester + CO2 + CoA  (cytosol)
   Genes: SBO_1972

185. 3-Oxo-glutaryl-[ACP] methyl ester reductase
   3-Oxo-glutaryl-[acyl-carrier protein] methyl ester + NADPH + H+ => 3-Hydroxyglutaryl-[acyl-carrier protein] methyl ester + NADP+  (cytosol)
   Genes: SBO_1970

186. 3-Oxo-glutaryl-[ACP] methyl ester dehydratase, EC 4.2.1.59
   3-Hydroxyglutaryl-[acyl-carrier protein] methyl ester => H2O + Enoylglutaryl-[acyl-carrier protein] methyl ester  (cytosol)
   Genes: SBO_0168

187. Enoylglutaryl-[ACP] methyl ester reductase, EC 1.3.1.10
   Enoylglutaryl-[acyl-carrier protein] methyl ester + NADPH + H+ => Glutaryl-[acyl-carrier protein] methyl ester + NADP+  (cytosol)
   Genes: SBO_1774

188. 3-Oxo-pimeloyl-[ACP] methyl ester synthase
   Glutaryl-[acyl-carrier protein] methyl ester + Malonyl-[acyl-carrier protein] + H+ => CO2 + 3-Oxo-pimeloyl-[acyl-carrier protein] methyl ester + acyl carrier protein  (cytosol)
   Genes: SBO_2360

189. 3-Oxo-pimeloyl-[ACP] methyl ester reductase
   NADPH + 3-Oxo-pimeloyl-[acyl-carrier protein] methyl ester + H+ => 3-Hydroxypimeloyl-[acyl-carrier protein] methyl ester + NADP+  (cytosol)
   Genes: SBO_1970

190. 3-Oxo-pimeloyl-[ACP] methyl ester dehydratase, EC 4.2.1.59
   3-Hydroxypimeloyl-[acyl-carrier protein] methyl ester => H2O + Enoylpimeloyl-[acyl-carrier protein] methyl ester  (cytosol)
   Genes: SBO_0168

191. Enoylpimeloyl-[ACP] methyl ester reductase, EC 1.3.1.10
   Enoylpimeloyl-[acyl-carrier protein] methyl ester + NADPH + H+ => Pimeloyl-[acyl-carrier protein] methyl ester + NADP+  (cytosol)
   Genes: SBO_1774

192. Pimeloyl-[ACP] methyl ester esterase, EC 3.1.1.85
   H2O + Pimeloyl-[acyl-carrier protein] methyl ester => Methanol + Pimeloyl-[acyl-carrier protein]  (cytosol)
   Genes: SBO_3402

193. 3-methyl-2-oxobutanoate hydroxymethyltransferase, EC 2.1.2.11
   H2O + 5,10-Methylenetetrahydrofolate + 3-Methyl-2-oxobutanoate => 5,6,7,8-Tetrahydrofolate + 2-Dehydropantoate  (cytosol)
   Genes: SBO_0123

194. 2-dehydropantoate 2-reductase, EC 1.1.1.169
   2-Dehydropantoate + NADPH + H+ => (R)-Pantoate + NADP+  (cytosol)
   Genes: SBO_0319 or SBO_3785

195. NAD diphosphatase, EC 3.6.1.22, 3.6.1.9
   H2O + NAD+ => AMP + NMN + 2 H+  (cytosol)
   Genes: SBO_4017 or SBO_2435

196. Nicotinamide-nucleotide adenylyltransferase, EC 2.7.7.1, 2.7.7.18
   NMN + ATP + H+ => Diphosphate + NAD+  (cytosol)
   Genes: SBO_4453 or SBO_0503

197. Nicotinamide-nucleotide amidase, EC 3.5.1.42
   H2O + NMN => Nicotinate D-ribonucleotide + Ammonium  (cytosol)

198. Nicotinate-nucleotide dimethylbenzimidazole phosphoribosyltransferase, EC 2.4.2.21
   5,6-Dimethylbenzimidazole + Nicotinate D-ribonucleotide => Nicotinate + N1-(5-Phospho-alpha-D-ribosyl)-5,6-dimethylbenzimidazole + H+  (cytosol)
   Genes: SBO_1212

199. Alpha-ribazole 5-phosphate phosphatase, EC 3.1.3.73
   H2O + N1-(5-Phospho-alpha-D-ribosyl)-5,6-dimethylbenzimidazole => N1-(alpha-D-ribosyl)-5,6-dimethylbenzimidazole + Phosphate  (cytosol)
   Genes: cobC

200. Adenosylcobalamin 5'-phosphate synthase, EC 2.7.8.26
   Adenosine-GDP-cobinamide + N1-(alpha-D-ribosyl)-5,6-dimethylbenzimidazole => GMP + Adenosylcobalamin + H+  (cytosol)
   Genes: SBO_1211

201. Adenosylcobalamin phosphate synthase
   N1-(5-Phospho-alpha-D-ribosyl)-5,6-dimethylbenzimidazole + Adenosine-GDP-cobinamide => Adenosylcobalamin-phosphate + GMP + H+  (cytosol)
   Genes: SBO_1211

202. Adenosylcobalamin phosphate phosphatase
   H2O [periplasm] + Adenosylcobalamin-phosphate [cytosol] => Adenosylcobalamin [cytosol] + Phosphate [periplasm]
   Genes: cobC

203. Nicotinic acid mononucleotide pyrophosphorylase, EC 6.3.4.21
   H2O + ATP + 5-Phospho-alpha-D-ribose 1-diphosphate + Nicotinate => Phosphate + ADP + Diphosphate + Nicotinate D-ribonucleotide  (cytosol)
   Genes: SBO_2222

204. NMN nucleosidase, EC 3.2.2.14
   H2O + NMN => Nicotinamide + alpha-D-Ribose 5-phosphate + H+  (cytosol)

205. Nicotinamidase, EC 3.5.1.19
   Nicotinamide + H2O => Nicotinate + Ammonium  (cytosol)
   Genes: SBO_1319

206. NAD kinase, EC 2.7.1.23
   NAD+ + ATP => ADP + NADP+ + H+  (cytosol)
   Genes: SBO_2750

207. NAD nucleosidase, EC 3.2.2.5, 3.2.2.6, 3.5.1.-
   H2O + NAD+ => Nicotinamide + ADPribose + H+  (cytosol)

208. NADP phosphatase, EC 3.1.3.-, 3.1.3.1, 3.1.3.2
   H2O + NADP+ => Phosphate + NAD+  (cytosol)

209. NAD synthase (nh3), EC 6.3.1.5, 6.3.5.1
   ATP + Ammonium + Deamino-NAD+ => AMP + Diphosphate + NAD+ + H+  (cytosol)
   Genes: SBO_1350

210. Octanoate non-lipoylated apo domain ligase
   octanoate (n-C8:0) + ATP + H+ => AMP + octanoate (protein bound) + Diphosphate  (cytosol)
   Genes: SBO_4449

211. Quinolinate synthase, EC 2.5.1.72
   Dihydroxyacetone phosphate + Iminoaspartate => Phosphate + 2 H2O + Quinolinate  (cytosol)
   Genes: SBO_0605

212. Nicotinate-nucleotide diphosphorylase (carboxylating), EC 2.4.2.19
   5-Phospho-alpha-D-ribose 1-diphosphate + Quinolinate + 2 H+ => CO2 + Diphosphate + Nicotinate D-ribonucleotide  (cytosol)
   Genes: SBO_0098

213. S-Formylglutathione hydralase, EC 3.1.2.12
   H2O + S-Formylglutathione => Reduced glutathione + Formate + H+  (cytosol)
   Genes: SBO_2173

214. Thiamine kinase, EC 2.7.1.89
   Thiamin + ATP => ADP + H+ + Thiamin monophosphate  (cytosol)
   Genes: SBO_1955

215. Tyrosine lyase, EC 4.1.99.19
   S-Adenosyl-L-methionine + NADPH + L-Tyrosine => L-Methionine + p-Cresol + 5'-Deoxyadenosine + NADP+ + H+ + dehydroglycine  (cytosol)
   Genes: SBO_4011

216. Nmn hydrolysis, EC 3.1.3.-, 3.1.3.5
   NMN + H2O => N-Ribosylnicotinamide + Phosphate  (extracellular)
   Genes: SBO_2649

217. Ribosylnicotinamide kinase, EC 2.7.1.22
   N-Ribosylnicotinamide + ATP => ADP + NMN + H+  (cytosol)
   Genes: SBO_4453

Subsystem: Cofactor and Prosthetic Group Biosynthesis